KBase model GCF_000023465.1: Citrate cycle (TCA cycle)
Organism: Zunongwangia profunda SM-A87
11 reactions and 10 genes.
The model file names no subsystems; reactions are grouped by the subsystem or pathway that their identifiers have in BiGG, VMH, KEGG or MetaCyc, so a group may be only a fragment of its pathway.

1. (S)-malate:NAD+ oxidoreductase (rxn00248_c0), EC 1.1.1.299, 1.1.1.37
   NAD + L-Malate ⇌ NADH + Oxaloacetate + H+  (cytosol)
   Genes: mdh
   KEGG R00342

2. acetyl-CoA:oxaloacetate C-acetyltransferase (thioester-hydrolysing) (rxn00256_c0), EC 2.3.3.1, 2.3.3.16, 2.3.3.3
   H2O + Acetyl-CoA + Oxaloacetate → CoA + H+ + Citrate  (cytosol)
   Genes: ZPR_RS18195
   KEGG R00351

3. citrate hydro-lyase (cis-aconitate-forming) (rxn00974_c0), EC 4.2.1.3, 4.2.1.4
   Citrate ⇌ H2O + cis-Aconitate  (cytosol)
   Genes: ZPR_RS12760 and ZPR_RS04185
   KEGG R01325

4. isocitrate hydro-lyase (cis-aconitate-forming) (rxn01388_c0), EC 4.2.1.3
   Isocitrate ⇌ H2O + cis-Aconitate  (cytosol)
   Genes: ZPR_RS12760 and ZPR_RS04185
   KEGG R01900

5. Succinate:CoA ligase (ADP-forming) (rxn00285_c0), EC 6.2.1.5
   ATP + CoA + Succinate ⇌ ADP + Phosphate + Succinyl-CoA  (cytosol)
   Genes: sucD and sucC
   KEGG R00405

6. succinyl-CoA:enzyme N6-(dihydrolipoyl)lysine S-succinyltransferase (rxn01872_c0), EC 2.3.1.61
   Succinyl-CoA + Dihydrolipoamide ⇌ CoA + S-Succinyldihydrolipoamide  (cytosol)
   Genes: odhB
   KEGG R02570

7. 3-Carboxy-1-hydroxypropyl-ThPP:lipoamde (rxn02376_c0), EC 1.2.4.2
   Lipoamide + 3-Carboxy-1-hydroxypropyl-ThPP ⇌ TPP + S-Succinyldihydrolipoamide  (cytosol)
   Genes: ZPR_RS21565
   KEGG R03316

8. 2-Oxoglutarate:Thiamin diphosphate 2-oxidoreductase(decarboxylating (rxn00441_c0), EC 1.2.4.2
   2-Oxoglutarate + TPP + H+ → CO2 + 3-Carboxy-1-hydroxypropyl-ThPP  (cytosol)
   Genes: ZPR_RS21565
   KEGG R00621

9. (S)-malate hydro-lyase (fumarate-forming) (rxn00799_c0), EC 4.2.1.2
   L-Malate ⇌ H2O + Fumarate  (cytosol)
   Genes: fumC
   KEGG R01082

10. Isocitrate:NADP+ oxidoreductase (decarboxylating) (rxn01387_c0), EC 1.1.1.42
   NADP + Isocitrate ⇌ NADPH + H+ + Oxalosuccinate  (cytosol)
   Genes: ZPR_RS17060
   KEGG R01899

11. oxalosuccinate carboxy-lyase (2-oxoglutarate-forming) (rxn00199_c0), EC 1.1.1.42, 4.1.1.-
   H+ + Oxalosuccinate → CO2 + 2-Oxoglutarate  (cytosol)
   Genes: ZPR_RS17060
   KEGG R00268